One subsystem of AGORA2 Photobacterium sp SKA34, a genome-scale metabolic model of Photobacterium sp SKA34, version 2.01: 15 reactions and 11 genes.
Reactions are grouped by the subsystem they have in other AGORA2 strains.

1. Cobinamide adenyltransferase, EC 2.5.1.17
   ATP + Cobinamide + H+ <=> Adenosyl cobinamide + triphosphate(5-)  (cytoplasm)
   Genes: Photobacterium_sp_SKA34__.RAST.CDS.1854
   MetaNetX MNXR81868

2. Adenosyl cobinamide kinase, EC 2.7.1.156
   Adenosyl cobinamide + ATP => Adenosyl cobinamide phosphate + ADP + H+  (cytoplasm)
   Genes: Photobacterium_sp_SKA34__.RAST.CDS.4255
   MetaNetX MNXR81559

3. Adenosyl cobinamide phosphate guanyltransferase, EC 2.7.1.156
   Adenosyl cobinamide phosphate + GTP + H+ => Adenosine-GDP-cobinamide + Diphosphate  (cytoplasm)
   Genes: Photobacterium_sp_SKA34__.RAST.CDS.4255
   MetaNetX MNXR356

4. Adenosylcobalamin 5-phosphate synthase, EC 3.1.3.73
   Adenosine-GDP-cobinamide + N1-(alpha-D-ribosyl)-5,6-dimethylbenzimidazole => Adenosylcobalamin + GMP + H+  (cytoplasm)
   Genes: Photobacterium_sp_SKA34__.RAST.CDS.1855
   MetaNetX MNXR81563

5. Adenosyl cobinamide kinase (GTP), EC 2.7.1.156
   Adenosyl cobinamide + GTP => Adenosyl cobinamide phosphate + GDP + H+  (cytoplasm)
   Genes: Photobacterium_sp_SKA34__.RAST.CDS.4255
   MetaNetX MNXR85460

6. Oxygen Independent coproporphyrinogen-III oxidase, EC 1.3.99.22
   2 S-Adenosyl-L-methionine + Coproporphyrinogen III => 2 CO2 + 2 5-Deoxyadenosine + 2 L-methionine + Protoporphyrinogen IX  (cytoplasm)
   Genes: Photobacterium_sp_SKA34__.RAST.CDS.4615
   MetaNetX MNXR1273

7. protoporphyrinogen oxidase (anaerobic), EC 1.3.3.4
   3 Fumarate + Protoporphyrinogen IX => Protoporphyrin + 3 Succinate  (cytoplasm)
   Genes: Photobacterium_sp_SKA34__.RAST.CDS.262
   MetaNetX MNXR69778

8. cob(I)yrinic acid a,c-diamide adenosyltransferase, EC 2.5.1.17
   ATP + Cob(I)yrinate a,c diamide + H+ => Adenosyl cobyrinate diamide + triphosphate(5-)  (cytoplasm)
   Genes: Photobacterium_sp_SKA34__.RAST.CDS.1854
   MetaNetX MNXR82082

9. adenosylcobyric acid synthase (glutamine-hydrolysing), EC 6.3.5.10
   Adenosyl cobyrinate diamide + 4 ATP + 4 L-glutamine + 4 H2O => adenosyl-cobyric acid + 4 ADP + 4 L-glutamate + 4 H+ + 4 phosphate  (cytoplasm)
   Genes: Photobacterium_sp_SKA34__.RAST.CDS.4257
   MetaNetX MNXR81554

10. adenosylcobinamide-phosphate synthase, EC 6.3.1.10
   adenosyl-cobyric acid + 1-Aminopropan-2-ol + ATP => Adenosyl cobinamide + ADP + H+ + phosphate  (cytoplasm)
   Genes: Photobacterium_sp_SKA34__.RAST.CDS.1379
   MetaNetX MNXR81553

11. adenosylcobinamide-phosphate synthase, EC 6.3.1.10
   adenosyl-cobyric acid + D-1-Aminopropan-2-ol O-phosphate + ATP => Adenosyl cobinamide phosphate + ADP + H+ + phosphate  (cytoplasm)
   Genes: Photobacterium_sp_SKA34__.RAST.CDS.1379
   MetaNetX MNXR469

12. alpha-ribazole 5-phosphate phosphatase, EC 3.1.3.-
   N1-(5-Phospho-alpha-D-ribosyl)-5,6-dimethylbenzimidazole + H2O => phosphate + N1-(alpha-D-ribosyl)-5,6-dimethylbenzimidazole  (cytoplasm)
   Genes: Photobacterium_sp_SKA34__.RAST.CDS.4256
   MetaNetX MNXR4671

13. sirohydrochlorin ferrochelatase, EC 2.1.1.107, 1.3.1.76, 4.99.1.4
   Fe2+ + sirohydrochlorin => 3 H+ + Siroheme  (cytoplasm)
   Genes: Photobacterium_sp_SKA34__.RAST.CDS.4312 or Photobacterium_sp_SKA34__.RAST.CDS.6
   MetaNetX MNXR69900

14. S adenosyl L methionine uroporphyrinogen III C methyltransferase
   S-Adenosyl-L-methionine + Uroporphyrinogen III <=> S-Adenosyl-L-homocysteine + H+ + Precorrin 1  (cytoplasm)
   Genes: Photobacterium_sp_SKA34__.RAST.CDS.3137 or Photobacterium_sp_SKA34__.RAST.CDS.6
   MetaNetX MNXR5475

15. S adenosyl L methionine precorrin 1 C methyltransferase
   S-Adenosyl-L-methionine + Precorrin 1 <=> S-Adenosyl-L-homocysteine + dihydrosirohydrochlorin  (cytoplasm)
   Genes: Photobacterium_sp_SKA34__.RAST.CDS.6 or Photobacterium_sp_SKA34__.RAST.CDS.3137
   MetaNetX MNXR6043

Subsystem: Vitamin B12 metabolism